KBase model GCF_000195995.1, a genome-scale metabolic model of Salmonella enterica subsp. enterica serovar Typhi str. CT18: subsystems with one or two reactions
The model file names no subsystems; reactions are grouped by the subsystem or pathway that their identifiers have in BiGG, VMH, KEGG or MetaCyc, so a group may be only a fragment of its pathway.

Biosynthesis of siderophore group nonribosomal peptides
- H2O + Isochorismate -> Pyruvate + 2,3-Dihydroxy-2,3-dihydrobenzoate in the cytosol. Isochorismate pyruvate-hydrolase (EC 3.3.2.1), encoded by STY0641.
- NAD + 2,3-Dihydroxy-2,3-dihydrobenzoate -> NADH + H+ + 2,3-Dihydroxybenzoate in the cytosol. 2,3-dihydro-2,3-dihydroxybenzoate:NAD+ oxidoreductase (EC 1.3.1.28), encoded by STY0642.

Cysteine Metabolism
- H2O + ATP + GTP + Sulfate <-> Phosphate + PPi + GDP + H+ + APS in the cytosol. Sulfate adenyltransferase, encoded by STY3060 and STY3059.
- H2S2O3 + O-Acetyl-L-serine + trdrd -> Acetate + H+ + Sulfite + L-Cysteine + trdox in the cytosol. O3-acetyl-L-serine:thiosulfate 2-amino-2-carboxyethyltransferase (reducing, L-cysteine-forming) (EC 2.5.1.47, 2.5.1.49), encoded by STY2666.

S-adenosyl-L-methionine cycle I
- S-Ribosylhomocysteine -> Homocysteine + 4-5-dihydroxy-2-3-pentanedione in the cytosol. S-ribosylhomocysteine lyase (EC 4.4.1.21), encoded by STY2943.

glycerol-3-phosphate to cytochrome bo oxidase electron transfer
- Glycerol-3-phosphate + Ubiquinone-8 -> Glycerone-phosphate + Ubiquinol-8 in the cytosol. sn-glycerol 3-phosphate:ubiquinone-8 oxidoreductase (EC 1.1.5.3, 1.1.99.5), encoded by STY4277 or (STY2513 and STY2514).
- Glycerol-3-phosphate + 2-Demethylmenaquinone 8 -> Glycerone-phosphate + 2-Demethylmenaquinol 8 in the cytosol. anaerobic glycerol-3-phosphate dehydrogenase (EC 1.1.5.3, 1.1.99.5), encoded by STY4277 or (STY2513 and STY2514).

superpathway of (Kdo)2-lipid A biosynthesis
- D-Arabinose5-phosphate <-> D-Ribulose5-phosphate in the cytosol. D-arabinose-5-phosphate aldose-ketose-isomerase (EC 5.3.1.13), encoded by STY3494.

(aminomethyl)phosphonate degradation
- H2O + PPi -> 2 Phosphate + H+ in the cytosol. diphosphate phosphohydrolase (EC 3.6.1.1), encoded by STY4773.

Lipid A-core biosynthesis (E. coli K-12)
- 3 H+ + kdo2-lipid a + ADP-L-glycero-D-manno-heptose <-> ADP + heptosyl-kdo2-lipidA in the cytosol. heptosyltransferase I (LPS core synthesis) (EC 2.4.-.-), encoded by STY4083.
- ADP-L-glycero-D-manno-heptose + heptosyl-kdo2-lipidA <-> ADP + heptosyl-heptosyl-kdo2-lipidA in the cytosol. heptosyltransferase II (LPS core synthesis) (EC 2.-.-.-), encoded by STY4084.

Taurine and hypotaurine metabolism
- ATP + Acetate <-> ADP + Acetylphosphate in the cytosol. ATP:acetate phosphotransferase (EC 2.7.2.1, 2.7.2.15), encoded by STY2567 and STY3424.
- Phosphate + Acetyl-CoA <-> CoA + Acetylphosphate in the cytosol. acetyl-CoA:phosphate acetyltransferase (EC 2.3.1.8), encoded by STY2568.

spermine and spermidine degradation I
- Acetyl-CoA + Spermidine -> CoA + H+ + N1-Acetylspermidine in the cytosol. Spermidine acetyltransferase (EC 2.3.1.57), encoded by STY1561.

Inositol phosphate metabolism
- H2O + Inositol 1-phosphate -> Phosphate + L-Inositol in the cytosol. 1D-myo-Inositol 1-phosphate phosphohydrolase (EC 3.1.3.25), encoded by STY2792.
- H2O + Inositol 4-phosphate -> Phosphate + L-Inositol in the cytosol. 1D-myo-Inositol 4-phosphate phosphohydrolase (EC 3.1.3.25), encoded by STY2792.

Purine and Pyrimidine Biosynthesis
- S-Dihydroorotate + Menaquinone 8 -> Orotate + Menaquinol 8 in the cytosol. dihydroorotic acid (menaquinone-8) (EC 1.3.3.1), encoded by STY1079.

Cyanoamino acid metabolism
- L-Glutamate + L-3-Cyanoalanine <-> H2O + gamma-Glutamyl-beta-cyanoalanine in the cytosol. (5-Glutamyl)-peptide:amino-acid 5-glutamyltransferase (EC 2.3.2.2), encoded by STY4260.

Phosphonate and phosphinate metabolism
- Pyruvate + Ciliatine <-> L-Alanine + Phosphonoacetaldehyde in the cytosol. (2-Aminoethyl)phosphonate:pyruvate aminotransferase (EC 2.6.1.37), encoded by STY0470.
- H2O + Phosphonoacetaldehyde -> Phosphate + H+ + Acetaldehyde in the cytosol. 2-Phosphonoacetaldehyde phosphonohydrolase (EC 3.11.1.1), encoded by STY0471.

Transport, Outer Membrane Porin
- Nicotinamide ribonucleotide [extracellular space] <-> Nicotinamide ribonucleotide [cytosol]. NMN permease, encoded by STY0798.
- K+ [extracellular space] <-> K+ [cytosol]. Potassium uptake (EC 1.A.1.-.-), encoded by STY0865 and STY4707 and STY0522.

glycerol degradation I
- Glycerol [cytosol] <-> Glycerol [extracellular space]. glycerol transport in/out via diffusion reversible, encoded by STY3783.

Teichoic acid biosynthesis
- Isopentenyldiphosphate + all-trans-Hexaprenyl diphosphate -> PPi + H+ + all-trans-Heptaprenyl diphosphate in the cytosol. trans-hexaprenyltranstransferase (EC 2.5.1.-, 2.5.1.30), encoded by STY3484.

superpathway of phospholipid biosynthesis I (bacteria)
- Glycerol-3-phosphate + strcoa -> CoA + 1-octadecanoyl-sn-glycerol 3-phosphate in the cytosol. acyl-CoA:sn-glycerol-3-phosphate 1-O-acyltransferase (EC 2.3.1.15), encoded by STY4431 or (STY3386 and STY1231).

Carbon fixation in photosynthetic organisms
- Sedoheptulose 1,7-bisphosphate <-> Glycerone-phosphate + D-Erythrose4-phosphate in the cytosol. Sedoheptulose 1,7-bisphosphate D-glyceraldehyde-3-phosphate-lyase (EC 4.1.2.-, 4.1.2.13), encoded by STY3226 or STY2370.
- D-fructose-6-phosphate + Glyceraldehyde3-phosphate <-> D-Xylulose5-phosphate + D-Erythrose4-phosphate in the cytosol. D-Fructose 6-phosphate:D-glyceraldehyde-3-phosphate glycolaldehyde transferase (EC 2.2.1.1), encoded by (STY2711 and STY3236) or STY2570 or STY2571.

Peptidoglycan Metabolism
- ATP + NH3 + Undecaprenyl-diphospho-N-acetylmuramoyl-(N-acetylglucosamine)-L-alanyl-D-glutamyl-L-lysyl-D-alanyl-D-alanine -> ADP + Phosphate + H+ + Undecaprenyl-diphospho-N-acetylmuramoyl-(N-acetylglucosamine)-L-alanyl-D-glutaminyl-L-lysyl-D-alanyl-D-alanine in the cytosol. Undecaprenyl-diphospho-N-acetylmuramoyl-(N-acetylglucosamine)- (EC 6.3.1.2), encoded by STY3874.

Aminobenzoate degradation
- H2O + Benzamide -> NH3 + Benzoate in the cytosol. Acylamide aminohydrolase (EC 3.5.1.4), encoded by STY0353.

Transport, periplasmatic
- H+ [extracellular space] + Uridine [extracellular space] <-> H+ [cytosol] + Uridine [cytosol]. Uridine permease, encoded by STY3268.

1,3-propanediol biosynthesis (engineered)
- D-Glucose [extracellular space] + H+ [extracellular space] <-> D-Glucose [cytosol] + H+ [cytosol]. D-glucose transport in via proton symport, encoded by STY3990.

Lipoic acid metabolism
- ATP + Lipoate <-> PPi + Lipoyl-AMP in the cytosol. ATP:lipoate adenylyltransferase (EC 2.7.7.63), encoded by STY4924 and STY4923.

superoxide radicals degradation
- 2 H+ + 2 O2- -> O2 + H2O2 in the cytosol. Superoxide:superoxide oxidoreductase (EC 1.15.1.1), encoded by STY3816 or STY1691 or STY1682.

glucose and glucose-1-phosphate degradation
- H2O + Glucose-1-phosphate -> Phosphate + D-Glucose in the cytosol. D-Glucose-1-phosphate phosphohydrolase (EC 3.1.3.10), encoded by STY1153.

Citric Acid Cycle
- Fumarate + Menaquinol 8 <-> Succinate + Menaquinone 8 in the cytosol. fumarate reductase (EC 1.3.99.1), encoded by (STY0777 and STY4703) or (STY4701 and STY0776 and STY0775 and STY4700) or (STY4703 and STY4702 and STY0777 and STY0778).
- Fumarate + 2-Demethylmenaquinol 8 <-> Succinate + 2-Demethylmenaquinone 8 in the cytosol. fumarate reductase (EC 1.3.99.1), encoded by (STY0777 and STY4703) or (STY0776 and STY0775 and STY4700 and STY4701) or (STY4703 and STY4702 and STY0777 and STY0778).

Polyketide sugar unit biosynthesis
- 2-Oxoglutarate + dTDP-4-amino-4,6-dideoxy-D-glucose <-> L-Glutamate + dTDP-4-oxo-6-deoxy-D-glucose in the cytosol. dTDP-4-amino-4,6-dideoxy-D-glucose:2-oxoglutarate aminotransferase (EC 2.6.1.33), encoded by STY3630.

Oxidoreduction of electron transfer metabolites
- NADH [cytosol] + 4.5 H+ [cytosol] + Ubiquinone-8 [cytosol] <-> NAD [cytosol] + 3.5 H+ [extracellular space] + Ubiquinol-8 [cytosol]. NADH dehydrogenase (ubiquinone-8 & 3.5 protons) (EC 1.6.5.3), encoded by STY2550 and STY2555 and STY2552 and STY2551 and STY2558 and STY2547 and STY2548 and STY2549 and STY2557 and STY2546 and STY2553 and STY2554 and STY2556.

rubber biosynthesis
- Isopentenyldiphosphate + Farnesyldiphosphate -> PPi + H+ + trans,trans,cis-Geranylgeranyl diphosphate in the cytosol. Farnesyl diphosphate:Isopentenyl diphosphate farnesyl cistransferase (EC 2.5.1.-), encoded by STY0244.

Alanine and Aspartate Metabolism
- H2O + FAD + H+ + D-Alanine <-> NH3 + Pyruvate + FADH2 in the cytosol. D-Amino acid dehydrogenase (EC 1.4.99.1), encoded by STY1931.

heterolactic fermentation
- NAD + 6-Phospho-D-gluconate <-> NADH + CO2 + D-Ribulose5-phosphate in the cytosol. rxn11040 (EC 1.1.1.343, 1.1.1.44), encoded by STY2290.

ATP biosynthesis
- ADP [cytosol] + Phosphate [cytosol] + 4 H+ [extracellular space] <-> H2O [cytosol] + ATP [cytosol] + 3 H+ [cytosol]. F(1)-ATPase (EC 3.6.3.14, 7.1.2.2), encoded by STY3912 and STY3906 and STY3911 and STY3910 and STY3914 and STY3913.

Carbohydrates and related molecules
- H2O + Salicin-6P -> D-glucose-6-phosphate + Saligenin in the cytosol. 6-phospho-beta-glucosidase, encoded by STY3207.

adenosylcobalamin biosynthesis II (aerobic)
- S-Adenosyl-L-methionine + UroporphyrinogenIII <-> S-Adenosyl-homocysteine + H+ + Precorrin 1 in the cytosol. S-adenosyl-L-methionine:uroporphyrinogen-III C-methyltransferase (EC 2.1.1.107), encoded by STY4319.
- S-Adenosyl-L-methionine + Precorrin 1 <-> S-Adenosyl-homocysteine + Precorrin 2 in the cytosol. S-adenosyl-L-methionine:precorrin-1 C-methyltransferase (EC 2.1.1.107), encoded by STY4319.

D-Alanine metabolism
- L-Alanine <-> D-Alanine in the cytosol. alanine racemase (EC 5.1.1.1), encoded by STY3763 and STY4443 and STY1930.
- ATP + 2 D-Alanine -> ADP + Phosphate + H+ + Ala-Ala in the cytosol. D-AlanineD-Alanine ligase (ADP-forming) (EC 6.3.2.4), no gene assigned.

Butanoate metabolism
- ATP + CoA + Acetoacetate -> PPi + AMP + H+ + Acetoacetyl-CoA in the cytosol. Acetoacetate:CoA ligase (AMP-forming) (EC 6.2.1.16), encoded by STY1948.

superpathway of methylglyoxal degradation
- D-Lactate + Ubiquinone-8 -> Pyruvate + Ubiquinol-8 in the cytosol. D-lactate dehydrogenase (EC 1.1.-.-, 1.1.2.4, 1.1.5.-), encoded by STY2397 and STY1422.

aerobic respiration I (cytochrome c)
- NADH + H+ + Ubiquinone-8 -> NAD + Ubiquinol-8 in the cytosol. dihydronicotinamide adenine dinucleotide-coenzyme Q reductase (EC 1.6.5.2, 1.6.5.3, 1.6.5.9), encoded by STY1251.
- Succinate + Ubiquinone-8 <-> Fumarate + Ubiquinol-8 in the cytosol. fumarate reductase complex (i.e. FRD, involved in anaerobic respiration, repressed in aerobic respiration) (EC 1.3.5.1, 1.3.99.1), encoded by (STY0777 and STY4703) or (STY0776 and STY0775 and STY4700 and STY4701) or (STY4703 and STY4702 and STY0777 and STY0778).

ophiobolin F biosynthesis
- Isopentenyldiphosphate + Geranylgeranyl diphosphate -> PPi + H+ + pendp in the cytosol. geranylgeranyl-diphosphate:isopentenyl-diphosphate transtransferase (EC 2.5.1.81), encoded by STY3484.

enterobacterial common antigen biosynthesis
- UDP-N-acetylglucosamine + Undecaprenylphosphate <-> UMP + Undecaprenyl diphospho N-acetyl-glucosamine in the cytosol. UDP-N-acetyl-D-glucosamine:undecaprenyl-phosphate N-acetyl-D-glucosamine phosphotransferase (EC 2.7.8.33), encoded by STY3637.

L-carnitine degradation I
- Carnitinyl-CoA <-> H2O + crotonobetainyl-CoA in the cytosol. Carnityl-CoA dehydratse (EC 4.2.1.-, 4.2.1.149), encoded by STY0080.
- Carnitine [extracellular space] + gamma-butyrobetaine [cytosol] <-> Carnitine [cytosol] + gamma-butyrobetaine [extracellular space]. Carnitine/butyrobetaine antiporter, encoded by STY0084.

Quinone Biosynthesis
- Isopentenyldiphosphate + pendp -> PPi + H+ + all-trans-Hexaprenyl diphosphate in the cytosol. PPTT (EC 2.5.1.-, 2.5.1.33), encoded by STY3484.

Selenocompound metabolism
- H2O + ATP + Selenide <-> Phosphate + AMP + 2 H+ + Selenophosphate in the cytosol. ATP:selenide, water phosphotransferase (EC 2.7.9.3), encoded by STY1817.

1,2-propanediol biosynthesis from lactate (engineered)
- NADP + 1,2-Propanediol <-> NADPH + H+ + Lactaldehyde in the cytosol. Propane-1,2-diol:NAD+ 1-oxidoreductase (EC 1.1.1.21), encoded by STY2257.

pyruvate to cytochrome bo oxidase electron transfer
- H2O + Pyruvate + Ubiquinone-8 -> CO2 + Acetate + Ubiquinol-8 in the cytosol. pyruvic (cytochrome b1) dehydrogenase (EC 1.2.2.2, 1.2.5.1), encoded by STY0931.

long-chain fatty acid activation
- ATP + CoA + ocdca -> PPi + AMP + H+ + strcoa in the cytosol. acyl-coenzyme A ligase (EC 6.2.1.3), encoded by STY1948.
- ATP + CoA + Myristic acid -> PPi + AMP + H+ + Myristoyl-CoA in the cytosol. acyl-coenzyme A ligase (EC 6.2.1.3), encoded by STY1948.

Methionine and cysteine metabolism
- Succinate + H+ + Cystathionine <-> L-Cysteine + O-Succinyl-L-homoserine in the cytosol. O-Succinyl-L-homoserine succinate-lyase (adding cysteine) (EC 2.5.1.48), encoded by STY3769.

Valine, leucine, and isoleucine metabolism
- NAD + 3-Hydroxyisobutyrate <-> NADH + H+ + 3-Oxo-2-methylpropanoate in the cytosol. 3-Hydroxy-2-methylpropanoate:NAD+ oxidoreductase (EC 1.1.1.31), encoded by STY3577 and STY2620.
- NAD + 2-Isopropylmalate -> NADH + CO2 + 4MOP in the cytosol. 3-isopropylmalate dehydrogenase, no gene assigned.

Carbon fixation pathways in prokaryotes
- Fumarate + FADH2 -> FAD + Succinate + H+ in the cytosol. Succinate:(acceptor) oxidoreductase (EC 1.3.99.1), encoded by STY0775 or STY0776 or (STY4703 and STY4702 and STY0777 and STY0778) or STY4700 or STY4701.

superpathway of cytosolic glycolysis (plants), pyruvate dehydrogenase and TCA cycle
- NAD + CoA + 2-Oxoglutarate <-> NADH + CO2 + Succinyl-CoA in the cytosol. 2-Oxoglutarate dehydrogenase complex (EC 1.2.1.M9, 1.2.4.2, 1.8.1.4), encoded by STY0779 or STY0780.

Channel-type facilitator
- H+ [extracellular space] + K+ [cytosol] <-> H+ [cytosol] + K+ [extracellular space]. potassium transport out via proton antiport (EC 2.A.37.-.-), encoded by STY3574 or STY4388.

Styrene degradation
- H2O + Acrylamide -> NH3 + Acrylate in the cytosol. AMID5 (EC 3.5.1.4), encoded by STY0353.

trehalose biosynthesis I
- UDP-glucose + D-glucose-6-phosphate <-> UDP + Trehalose 6-phosphate in the cytosol. UDPglucose:D-glucose-6-phosphate 1-alpha-D-glucosyltransferase (EC 2.4.1.15), encoded by STY2137.

Nucleotide Metabolism
- AMP + Triphosphate <-> ADP + PPi in the cytosol. adenylate kinase (Inorganic triphosphate), encoded by STY0532.

superpathway of histidine, purine, and pyrimidine biosynthesis
- S-Dihydroorotate + Ubiquinone-8 -> Orotate + Ubiquinol-8 in the cytosol. (S)-dihydroorotate:quinone oxidoreductase (EC 1.3.3.1, 1.3.5.2), encoded by STY1079.

Tryptophan metabolism
- H2O + Indole-3-acetamide -> NH3 + Indoleacetate in the cytosol. Indole-3-acetamide amidohydrolase (EC 3.5.1.4), encoded by STY0353.

Respiration
- NADP + H+ + Reducedferredoxin <-> NADPH + Oxidizedferredoxin in the cytosol. Ferredoxin:NADP+ oxidoreductase (EC 1.18.1.2), encoded by STY3786.

sedoheptulose bisphosphate bypass
- ATP + Sedoheptulose7-phosphate <-> ADP + H+ + Sedoheptulose 1,7-bisphosphate in the cytosol. ATP:Sedoheptulose 7-phosphate 1-phosphotransferase (EC 2.7.1.11), encoded by STY3809.

pyruvate fermentation to ethanol II
- Pyruvate + H+ <-> CO2 + Acetaldehyde in the cytosol. pyruvate carboxy-lyase (acetaldehyde-forming) (EC 4.1.1.1), encoded by STY2646.

superpathway of purine nucleotides de novo biosynthesis II
- ATP + Formate + GAR -> ADP + Phosphate + H+ + N-Formyl-GAR in the cytosol. glycinamide ribonucleotide transformylase (EC 2.1.2.-), encoded by STY2089.

pentose phosphate pathway (oxidative branch) I
- NADP + D-glucose-6-phosphate <-> NADPH + H+ + 6-phospho-D-glucono-1-5-lactone in the cytosol. D-glucose-6-phosphate:NADP+ 1-oxidoreductase (EC 1.1.1.363, 1.1.1.49), encoded by STY2094.

beta-alanine biosynthesis II
- ATP + CoA + Propionate <-> PPi + AMP + H+ + Propionyl-CoA in the cytosol. Propanoate:CoA ligase (AMP-forming) (EC 6.2.1.1, 6.2.1.17), encoded by STY0403.

Fatty acid activation
- ATP + CoA + octadecenoate -> PPi + AMP + Octadecenoyl-CoA in the cytosol. fatty-acid--CoA ligase (octadecenoate), encoded by STY1948.

Xylene degradation
- NAD + CoA + Propanal <-> NADH + H+ + Propionyl-CoA in the cytosol. propanal:NAD+ oxidoreductase (CoA-acylating) (EC 1.2.1.-, 1.2.1.87), encoded by STY2256.

Fatty acid synthesis
- 16 NADPH + 15 H+ + Acetoacetyl-ACP + 7 Malonyl-acyl-carrierprotein- -> 8 H2O + 16 NADP + 7 CO2 + 7 ACP + Octadecanoyl-ACP in the cytosol. Fatty acid biosynthesis (n-C18:0), no gene assigned.

L-lysine biosynthesis I
- Pyruvate + L-Aspartate4-semialdehyde -> 2 H2O + H+ + Dihydrodipicolinate in the cytosol. L-Aspartate-4-semialdehyde hydro-lyase (adding pyruvate and cyclizing) (EC 4.2.1.52), no gene assigned.

L-leucine degradation I
- NAD + CoA + 4MOP -> NADH + CO2 + Isovaleryl-CoA in the cytosol. 4-methyl-2-oxopentanoate:NAD+ oxidoreductase (CoA-mehtylpropanoylating) (EC 1.2.1.25), no gene assigned.

Lipids
- 12 NADPH + Acetyl-CoA + 17 H+ + 6 Malonyl-CoA -> 5 H2O + 12 NADP + 7 CoA + 6 CO2 + Myristic acid in the cytosol. b-ketoacyl synthetase (n-C14:0), no gene assigned.